One subsystem of 2702.165 (emmamglass/bacterialvaginosis_interactions), a genome-scale metabolic model of Gardnerella vaginalis: 7 reactions and 5 genes.
The model file names no subsystems; reactions are grouped by the subsystem or pathway that their identifiers have in BiGG, VMH, KEGG or MetaCyc, so a group may be only a fragment of its pathway.
Identifiers like gvh:HMPREF9231_0090 are KEGG genes, often of other species, which seem to stand in for this genome's matching genes.

1. Hydroxyethylthiazole Kinase, EC 2.7.1.50
   4-Methyl-5--2-hydroxyethyl-thiazole + ATP ⇌ 4-Methyl-5--2-phosphoethyl-thiazole + ADP + H+  (cytosol)
   Genes: gvh:HMPREF9231_0090

2. Thiamin Hydrolase, EC 3.5.99.2
   Toxopyrimidine + 4-Methyl-5--2-hydroxyethyl-thiazole → H2O + Thiamin  (cytosol)
   Genes: gvh:HMPREF9231_0569

3. Thiamine Pyrophosphokinase, EC 2.7.6.2
   ATP + Thiamin ⇌ AMP + TPP + H+  (cytosol)
   Genes: gvg:HMPREF0421_21167

4. Thiamin Diphosphate Phosphohydrolase, EC 3.6.1.15
   TPP + H2O ⇌ Phosphate + H+ + Thiamine phosphate  (cytosol)
   Genes: psuu:Psuf_007680

5. Rxnqt-4191.D, EC 3.1.3.-, 3.1.3.100, 3.1.3.2
   Thiamine phosphate + H2O → Thiamin + Phosphate + H+  (cytosol)
   Genes: psuu:Psuf_007680

6. Hydroxymethylpyrimidine Kinase (Phosphorylating), EC 2.7.1.49
   ATP + Toxopyrimidine ⇌ ADP + H+ + 4-Amino-5-phosphomethyl-2-methylpyrimidine  (cytosol)
   Genes: gvg:HMPREF0421_20209

7. Hydroxymethylpyrimidine Phosphokinase, EC 2.7.4.7
   4-Amino-5-phosphomethyl-2-methylpyrimidine + ATP ⇌ 4-Amino-2-methyl-5-diphosphomethylpyrimidine + ADP  (cytosol)
   Genes: gvg:HMPREF0421_20209

Genes: gvh:HMPREF9231_0090, psuu:Psuf_007680, gvg:HMPREF0421_21167, gvh:HMPREF9231_0569, gvg:HMPREF0421_20209

Subsystem: Thiamine metabolism